Glycolysis / Gluconeogenesis - Vibrio coralliilyticus OCN014
KEGG pathway vct00010
Organism: Vibrio coralliilyticus OCN014 (Prokaryotes > Bacteria > other Gammaproteobacteria > Vibrio)
The steps and any description are KEGG's general ones. This genome's genes are matched to them by orthology.
Class: Metabolism > Carbohydrate metabolism

Glycolysis is the process of converting glucose into pyruvate and generating small amounts of ATP (energy) and NADH (reducing power). It is a central pathway that produces important precursor metabolites: six-carbon compounds of glucose-6P and fructose-6P and three-carbon compounds of glycerone-P, glyceraldehyde-3P, glycerate-3P, phosphoenolpyruvate, and pyruvate. Acetyl-CoA, another important precursor metabolite, is produced by oxidative decarboxylation of pyruvate. When the enzyme genes of this pathway are examined in completely sequenced genomes, the reaction steps of three-carbon compounds from glycerone-P to pyruvate form a conserved core module, which is found in almost all organisms and which sometimes contains operon structures in bacterial genomes. Gluconeogenesis is a synthesis pathway of glucose from noncarbohydrate precursors. It is essentially a reversal of glycolysis with minor variations of alternative paths.

[Gluconeogenesis, oxaloacetate => fructose-6P (module M00003, complete in this genome)]
1) Oxaloacetate => Phosphoenolpyruvate. ATP + Oxaloacetate <=> ADP + Phosphoenolpyruvate + CO2 (R00341, EC 4.1.1.49). Catalysed by phosphoenolpyruvate carboxykinase (ATP): JV59_38925.
2) Phosphoenolpyruvate <=> 2-Phospho-D-glycerate. 2-Phospho-D-glycerate <=> Phosphoenolpyruvate + H2O (R00658, EC 4.2.1.11). Catalysed by enolase 1/2/3: eno (JV59_36895).
3) 2-Phospho-D-glycerate <=> 3-Phospho-D-glycerate (R01518, EC 5.4.2.12). Catalysed by 2,3-bisphosphoglycerate-independent phosphoglycerate mutase: JV59_00290.
4) 3-Phospho-D-glycerate <=> 3-Phospho-D-glyceroyl phosphate. ATP + 3-Phospho-D-glycerate <=> ADP + 3-Phospho-D-glyceroyl phosphate (R01512, EC 2.7.2.3). Catalysed by phosphoglycerate kinase: JV59_01065.
5) 3-Phospho-D-glyceroyl phosphate <=> D-Glyceraldehyde 3-phosphate. D-Glyceraldehyde 3-phosphate + Orthophosphate + NAD+ <=> 3-Phospho-D-glyceroyl phosphate + NADH + H+ (R01061, EC 1.2.1.12). Catalysed by glyceraldehyde 3-phosphate dehydrogenase (phosphorylating): JV59_17460, JV59_28270.
6) D-Glyceraldehyde 3-phosphate <=> Glycerone phosphate (R01015, EC 5.3.1.1). Catalysed by triosephosphate isomerase (TIM): JV59_00190.
7) Glycerone phosphate + D-Glyceraldehyde 3-phosphate <=> D-Fructose 1,6-bisphosphate. D-Fructose 1,6-bisphosphate <=> Glycerone phosphate + D-Glyceraldehyde 3-phosphate (R01068, EC 4.1.2.13). Catalysed by fructose-bisphosphate aldolase, class II: JV59_01070, JV59_29615.
8) D-Fructose 1,6-bisphosphate => D-Fructose 6-phosphate. D-Fructose 1,6-bisphosphate + H2O <=> D-Fructose 6-phosphate + Orthophosphate (R00762, EC 3.1.3.11). Catalysed by fructose-1,6-bisphosphatase II: JV59_38400; fructose-1,6-bisphosphatase I: JV59_26230.

[Pyruvate oxidation, pyruvate => acetyl-CoA (module M00307, complete in this genome)]
1) Pyruvate + Thiamin diphosphate => 2-(alpha-Hydroxyethyl)thiamine diphosphate. Pyruvate + Thiamin diphosphate <=> 2-(alpha-Hydroxyethyl)thiamine diphosphate + CO2 (R00014, EC 1.2.4.1). Catalysed by pyruvate dehydrogenase E1 component: aceE (JV59_01475).
2) 2-(alpha-Hydroxyethyl)thiamine diphosphate + Enzyme N6-(lipoyl)lysine <=> [Dihydrolipoyllysine-residue acetyltransferase] S-acetyldihydrolipoyllysine + Thiamin diphosphate (R03270, EC 1.2.4.1). Catalysed by pyruvate dehydrogenase E1 component: aceE.
3) [Dihydrolipoyllysine-residue acetyltransferase] S-acetyldihydrolipoyllysine <=> Acetyl-CoA + Enzyme N6-(dihydrolipoyl)lysine. Acetyl-CoA + Enzyme N6-(dihydrolipoyl)lysine <=> CoA + [Dihydrolipoyllysine-residue acetyltransferase] S-acetyldihydrolipoyllysine (R02569, EC 2.3.1.12). Catalysed by pyruvate dehydrogenase E2 component (dihydrolipoyllysine-residue acetyltransferase): aceF (JV59_01480).
- Alternative to steps 1-3: Pyruvate => Acetyl-CoA. Pyruvate + CoA + NAD+ <=> Acetyl-CoA + CO2 + NADH + H+ (R00209, EC 1.2.1.104). Catalysed by pyruvate dehydrogenase E1 component: aceE; dihydrolipoyl dehydrogenase: JV59_00040, JV59_01485; pyruvate dehydrogenase E2 component (dihydrolipoyllysine-residue acetyltransferase): aceF.
4) Enzyme N6-(dihydrolipoyl)lysine <=> Enzyme N6-(lipoyl)lysine. Enzyme N6-(dihydrolipoyl)lysine + NAD+ <=> Enzyme N6-(lipoyl)lysine + NADH + H+ (R07618, EC 1.8.1.4). Catalysed by dihydrolipoyl dehydrogenase: JV59_00040, JV59_01485.

[Glycolysis (Embden-Meyerhof pathway), glucose => pyruvate (module M00001, partly present)]
1) alpha-D-Glucose => alpha-D-Glucose 6-phosphate. Reaction R01786 or R02189 or R09085. No gene is listed for this step.
2) alpha-D-Glucose 6-phosphate <=> D-Fructose 6-phosphate (R13199, EC 5.3.1.9). Catalysed by glucose-6-phosphate isomerase: pgi (JV59_00500).
3) D-Fructose 6-phosphate => D-Fructose 1,6-bisphosphate. ATP + D-Fructose 6-phosphate <=> ADP + D-Fructose 1,6-bisphosphate (R00756, EC 2.7.1.11). Catalysed by 6-phosphofructokinase 1: JV59_00150.
4) D-Fructose 1,6-bisphosphate <=> Glycerone phosphate + D-Glyceraldehyde 3-phosphate. Reaction R01068 (JV59_01070, JV59_29615), as in step 7 of module M00003.
5) Glycerone phosphate <=> D-Glyceraldehyde 3-phosphate. Reaction R01015 (JV59_00190), as in step 6 of module M00003.
6) D-Glyceraldehyde 3-phosphate <=> 3-Phospho-D-glyceroyl phosphate. Reaction R01061 (JV59_17460, JV59_28270), as in step 5 of module M00003.
7) 3-Phospho-D-glyceroyl phosphate <=> 3-Phospho-D-glycerate. Reaction R01512 (JV59_01065), as in step 4 of module M00003.
8) 3-Phospho-D-glycerate <=> 2-Phospho-D-glycerate. Reaction R01518 (JV59_00290), as in step 3 of module M00003.
9) 2-Phospho-D-glycerate <=> Phosphoenolpyruvate. Reaction R00658 (eno), as in step 2 of module M00003.
10) Phosphoenolpyruvate => Pyruvate. ATP + Pyruvate <=> ADP + Phosphoenolpyruvate (R00200, EC 2.7.1.40). Catalysed by pyruvate kinase: JV59_01110, JV59_34425.

[Further reactions]
- alpha-D-Glucose <=> beta-D-Glucose (R01602, EC 5.1.3.3). Catalysed by aldose 1-epimerase: galM (JV59_36225).
- alpha-D-Glucose 6-phosphate <=> beta-D-Glucose 6-phosphate (R02739, EC 5.1.3.15, 5.3.1.9). Catalysed by glucose-6-phosphate 1-epimerase: JV59_28265; glucose-6-phosphate isomerase: pgi.
- alpha-D-Glucose 6-phosphate <=> beta-D-Fructose 6-phosphate (R02740, EC 5.3.1.9). Catalysed by glucose-6-phosphate isomerase: pgi.
- Pyruvate <=> Phosphoenolpyruvate. ATP + Pyruvate + H2O <=> AMP + Phosphoenolpyruvate + Orthophosphate (R00199, EC 2.7.9.2). Catalysed by pyruvate, water dikinase: JV59_16315.
- Acetate => Acetyl-CoA. ATP + Acetate + CoA <=> AMP + Diphosphate + Acetyl-CoA (R00235, EC 6.2.1.1). Catalysed by acetyl-CoA synthetase: JV59_13905.
- Acetaldehyde <=> Acetate. Acetaldehyde + NADP+ + H2O <=> Acetate + NADPH + H+ (R00711, EC 1.2.1.-). Catalysed by aldehyde dehydrogenase: JV59_20280.
- Ethanol <=> Acetaldehyde. Ethanol + NAD+ <=> Acetaldehyde + NADH + H+ (R00754, EC 1.1.1.1). Catalysed by S-(hydroxymethyl)glutathione dehydrogenase / alcohol dehydrogenase: JV59_20375; acetaldehyde dehydrogenase / alcohol dehydrogenase: JV59_28170; alcohol dehydrogenase: JV59_17940.
- D-Glucose 1-phosphate <=> alpha-D-Glucose 6-phosphate (R00959, EC 5.4.2.2). Catalysed by phosphoglucomutase: JV59_35535.
- D-Glucose => alpha-D-Glucose 6-phosphate. Protein N(pi)-phospho-L-histidine + D-Glucose <=> Protein histidine + alpha-D-Glucose 6-phosphate (R02738, EC 2.7.1.199). Catalysed by sugar PTS system EIIA component: JV59_27135; glucose PTS system EIICB or EIICBA component: JV59_34455.
- Salicin => Salicin 6-phosphate. Protein N(pi)-phospho-L-histidine + Salicin <=> Protein histidine + Salicin 6-phosphate (R04394, EC 2.7.1.-). Catalysed by sugar PTS system EIIA component: JV59_27135.
- Salicin 6-phosphate => beta-D-Glucose 6-phosphate. Salicin 6-phosphate + H2O <=> Salicyl alcohol + beta-D-Glucose 6-phosphate (R05134, EC 3.2.1.86). Catalysed by 6-phospho-beta-glucosidase: JV59_23335.
- Arbutin => Arbutin 6-phosphate. Protein N(pi)-phospho-L-histidine + Arbutin <=> Protein histidine + Arbutin 6-phosphate (R05132, EC 2.7.1.-). Catalysed by sugar PTS system EIIA component: JV59_27135.
- Arbutin 6-phosphate => beta-D-Glucose 6-phosphate. Arbutin 6-phosphate + H2O <=> Hydroquinone + beta-D-Glucose 6-phosphate (R05133, EC 3.2.1.86). Catalysed by 6-phospho-beta-glucosidase: JV59_23335.

[Compounds on the reference map, across all species]
Pyruvate; Acetyl-CoA; D-Glucose; Acetate; Oxaloacetate; Thiamin diphosphate; Phosphoenolpyruvate; Acetaldehyde; D-Fructose 6-phosphate; D-Glucose 1-phosphate; Glycerone phosphate; D-Glyceraldehyde 3-phosphate; (S)-Lactate; 3-Phospho-D-glycerate; beta-D-Glucose; 3-Phospho-D-glyceroyl phosphate; alpha-D-Glucose; D-Fructose 1,6-bisphosphate; Ethanol; 2-Phospho-D-glycerate; alpha-D-Glucose 6-phosphate; 2,3-Bisphospho-D-glycerate; beta-D-Glucose 6-phosphate; Salicin; 2-(alpha-Hydroxyethyl)thiamine diphosphate; Arbutin; Arbutin 6-phosphate; Salicin 6-phosphate; Enzyme N6-(lipoyl)lysine; Enzyme N6-(dihydrolipoyl)lysine; [Dihydrolipoyllysine-residue acetyltransferase] S-acetyldihydrolipoyllysine

[Modules complete in this genome]
- Glycolysis, core module involving three-carbon compounds (M00002)
- Gluconeogenesis, oxaloacetate => fructose-6P (M00003)
- Pyruvate oxidation, pyruvate => acetyl-CoA (M00307)

[Related pathways]
- Citrate cycle (TCA cycle); Pentose phosphate pathway; Starch and sucrose metabolism; Pyruvate metabolism; Propanoate metabolism; Carbon fixation by Calvin cycle
